Folate biosynthesis in Neorhizobium galegae bv. orientalis str. HAMBI 540
Subsystem of KBase model GCF_000731315.1, a genome-scale metabolic model of Neorhizobium galegae bv. orientalis str. HAMBI 540. It holds 13 reactions and 12 genes.
The model file names no subsystems; reactions are grouped by the subsystem or pathway that their identifiers have in BiGG, VMH, KEGG or MetaCyc, so a group may be only a fragment of its pathway.

1. chorismate:L-glutamine aminotransferase (rxn01257_c0), EC 2.6.1.85
   L-Glutamine + Chorismate <=> L-Glutamate + ADC  (cytosol)
   Genes: RG540_RS12705 or RG540_RS12705 or RG540_RS15125
   KEGG R01716

2. 7,8-dihydropteroate:L-glutamate ligase (ADP-forming) (rxn01603_c0), EC 6.3.2.12, 6.3.2.17
   ATP + L-Glutamate + Dihydropteroate => ADP + Phosphate + H+ + Dihydrofolate  (cytosol)
   Genes: RG540_RS20115
   KEGG R02237

3. Tetrahydrofolate:L-glutamate gamma-ligase (ADP-forming) (rxn00689_c0), EC 6.3.2.17
   ATP + L-Glutamate + Tetrahydrofolate => ADP + Phosphate + H+ + THF-L-glutamate  (cytosol)
   Genes: RG540_RS20115
   KEGG R00942

4. 4-amino-4-deoxychorismate pyruvate-lyase (rxn03841_c0), EC 4.1.3.38
   ADC => Pyruvate + H+ + ABEE  (cytosol)
   Genes: RG540_RS15130
   KEGG R05553

5. 2-amino-4-hydroxy-6-hydroxymethyl-7,8-dihydropteridine-diphosphate:4-aminobenzoate 2-amino-4-hydroxydihydropteridine-6-methenyltransferase (rxn02201_c0), EC 2.5.1.15
   ABEE + 2-Amino-4-hydroxy-6-hydroxymethyl-7-8-dihydropteridinediphosphate => PPi + H+ + Dihydropteroate  (cytosol)
   Genes: folP
   KEGG R03067

6. 2-amino-4-hydroxy-6-hydroxymethyl-7,8-dihydropteridine:4-aminobenzoate 2-amino-4-hydroxydihydropteridine-6-methenyltransferase (rxn02200_c0), EC 2.5.1.15
   ABEE + 6-hydroxymethyl dihydropterin <=> H2O + Dihydropteroate  (cytosol)
   Genes: folP
   KEGG R03066

7. GTP 8,9-hydrolase (rxn00302_c0), EC 3.5.4.16
   H2O + GTP => Formamidopyrimidine nucleoside triphosphate  (cytosol)
   Genes: folE
   KEGG R00428

8. formamidopyrimidine nucleoside triphosphate amidohydrolase (rxn03419_c0), EC 3.5.4.16
   H2O + Formamidopyrimidine nucleoside triphosphate <=> Formate + H+ + 2,5-Diaminopyrimidine nucleoside triphosphate  (cytosol)
   Genes: folE
   KEGG R05046

9. 2,5-Diaminopyrimidine nucleoside triphosphate mutase (rxn03421_c0), EC 3.5.4.16
   2,5-Diaminopyrimidine nucleoside triphosphate <=> 2,5-Diamino-6-(5'-triphosphoryl-3',4'-trihydroxy-2'-oxopentyl)- amino-4-oxopyrimidine  (cytosol)
   Genes: folE
   KEGG R05048

10. 2-Amino-4-hydroxy-6-(erythro-1,2,3-trihydroxypropyl) dihydropteridine triphosphate hydrolase (rxn03174_c0), EC 3.5.4.16
   2,5-Diamino-6-(5'-triphosphoryl-3',4'-trihydroxy-2'-oxopentyl)- amino-4-oxopyrimidine => H2O + 7,8-Dihydroneopterin 3'-triphosphate  (cytosol)
   Genes: folE
   KEGG R04639

11. 2-Amino-4-hydroxy-6-(erythro-1,2,3-trihydroxypropyl) dihydropteridine triphosphate phosphohydrolase (alkaline optimum) (rxn03167_c0), EC 3.1.3.1
   3 H2O + 7,8-Dihydroneopterin 3'-triphosphate => 3 Phosphate + 3 H+ + Dihydroneopterin  (cytosol)
   Genes: RG540_RS21085 and RG540_RS31245 and RG540_RS27675 and RG540_RS17040
   KEGG R04620

12. 2-amino-4-hydroxy-6-(D-erythro-1,2,3-trihydroxypropyl)-7,8-dihydropteridine glycolaldehyde-lyase (rxn02504_c0), EC 4.1.2.25
   Dihydroneopterin <=> Glycolaldehyde + 6-hydroxymethyl dihydropterin  (cytosol)
   Genes: folB
   KEGG R03504

13. ATP:2-amino-4-hydroxy-6-hydroxymethyl-7,8-dihydropteridine 6'-pyrophosphotransferase (rxn02503_c0), EC 2.7.6.3
   ATP + 6-hydroxymethyl dihydropterin <=> AMP + H+ + 2-Amino-4-hydroxy-6-hydroxymethyl-7-8-dihydropteridinediphosphate  (cytosol)
   Genes: folK
   KEGG R03503